One subsystem of TBhypo680Balanced (celawson87/reverseEcology), a genome-scale metabolic model of an organism or community that the file does not name: 7 reactions and 5 genes.

1. (R)-Pantoate:beta-alanine ligase (AMP-forming), EC 6.3.2.1
   ATP + beta-Alanine + Pantoate => PPi + AMP + PAN  (cytoplasm)
   Genes: kb|g.234918.CDS.1114

2. ATP:pantothenate 4'-phosphotransferase, EC 2.7.1.33
   ATP + PAN <=> ADP + 4-phosphopantothenate  (cytoplasm)
   Genes: kb|g.234918.CDS.1111

3. phosphopantothenate-cysteine ligase, EC 6.3.2.5
   CTP + L-Cysteine + 4-phosphopantothenate => PPi + CMP + (R)-4'-Phosphopantothenoyl-L-cysteine  (cytoplasm)
   Genes: kb|g.234918.CDS.400

4. N-[(R)-4'-Phosphopantothenoyl]-L-cysteine carboxy-lyase, EC 4.1.1.36
   H+ + (R)-4'-Phosphopantothenoyl-L-cysteine => CO2 + Phosphopantetheine  (cytoplasm)
   Genes: kb|g.234918.CDS.400 and kb|g.234918.CDS.400

5. ATP:pantetheine-4'-phosphate adenylyltransferase, EC 2.7.7.3
   ATP + Phosphopantetheine <=> PPi + Dephospho-CoA  (cytoplasm)
   Genes: kb|g.234918.CDS.256

6. (R)-4'-Phosphopantothenate:L-cysteine ligase, EC 6.3.2.5
   ATP + L-Cysteine + 4-phosphopantothenate => PPi + (R)-4'-Phosphopantothenoyl-L-cysteine + AMP  (cytoplasm)
   Genes: kb|g.234918.CDS.400

7. 5,10-Methylenetetrahydrofolate:3-methyl-2-oxobutanoate, EC 2.1.2.11
   H2O + 3-Methyl-2-oxobutanoate + 5-10-Methylenetetrahydrofolate <=> Tetrahydrofolate + 2-Dehydropantoate  (cytoplasm)
   Genes: kb|g.234918.CDS.416

Subsystem: Coenzyme A Biosynthesis